1200751.0 (lanl/friendlyNets): Terpenoid backbone biosynthesis
Organism: Ruminococcaceae bacterium P7
11 reactions and 8 genes.
The model file names no subsystems; reactions are grouped by the subsystem or pathway that their identifiers have in BiGG, VMH, KEGG or MetaCyc, so a group may be only a fragment of its pathway.

1. 1-Deoxy-D-xylulose-5-phosphate isomeroreductase, EC 1.1.1.267
   2-C-methyl-D-erythritol4-phosphate + NADP <-> 1-deoxy-D-xylulose5-phosphate + NADPH + H+  (cytosol)
   Genes: SCX00501.1

2. CTP: 2-C-Methyl-D-erythritol 4-phosphate cytidylyltransferase, EC 2.7.7.60
   CTP + 2-C-methyl-D-erythritol4-phosphate -> PPi + 4--cytidine5-diphospho-2-C-methyl-D-erythritol  (cytosol)
   Genes: SCX16603.1 or SCX00764.1

3. ATP:4-(Cytidine 5'-diphospho)-2-C-methyl-D-erythritol 2-phosphotransferase, EC 2.7.1.148
   4--cytidine5-diphospho-2-C-methyl-D-erythritol + ATP -> ADP + H+ + 2-phospho-4--cytidine5-diphospho-2-C-methyl-D-erythritol  (cytosol)
   Genes: SCX24793.1

4. 2-Phospho-4-(cytidine 5'-diphospho)-2-C-methyl-D-erythritol CMP-lyase (cyclizing), EC 4.6.1.12
   2-phospho-4--cytidine5-diphospho-2-C-methyl-D-erythritol <-> 2-C-methyl-D-erythritol2-4-cyclodiphosphate + CMP  (cytosol)
   Genes: SCX00752.1

5. (E)-4-hydroxy-3-methylbut-2-en-1-yl-diphosphate:oxidized ferredoxinoxidoreductase (hydrating), EC 1.17.7.1
   2 H+ + 2-C-methyl-D-erythritol2-4-cyclodiphosphate + 2 Reducedferredoxin -> H2O + 1-Hydroxy-2-methyl-2-butenyl 4-diphosphate + 2 Oxidizedferredoxin  (cytosol)

6. 1-hydroxy-2-methyl-2-(E)-butenyl 4-diphosphate reductase (dmpp), EC 1.17.1.2
   1-Hydroxy-2-methyl-2-butenyl 4-diphosphate + NADH + H+ -> DMAPP + H2O + NAD  (cytosol)
   Genes: SCX24556.1

7. Dimethylallyl-diphosphate:isopentenyl-diphosphate, EC 2.5.1.1
   Isopentenyldiphosphate + DMAPP -> PPi + H+ + Geranyldiphosphate  (cytosol)

8. Geranyl-diphosphate:isopentenyl-diphosphate geranyltrans-transferase, EC 2.5.1.10
   Geranyldiphosphate + Isopentenyldiphosphate -> PPi + H+ + Farnesyldiphosphate  (cytosol)
   Genes: SCX00089.1

9. (2E,6E)-farnesyl-diphosphate:isopentenyl-diphosphate farnesyltranstransferase (adding 4 isopentenyl units), EC 2.5.1.30
   4 Isopentenyldiphosphate + Farnesyldiphosphate -> 4 PPi + 4 H+ + all-trans-Heptaprenyl diphosphate  (cytosol)
   Genes: SCX26059.1

10. isopentenyl-diphosphate:NAD(P)+ oxidoreductase, EC 1.17.1.2
   NADPH + H+ + 1-Hydroxy-2-methyl-2-butenyl 4-diphosphate -> H2O + NADP + Isopentenyldiphosphate  (cytosol)
   Genes: SCX24556.1

11. (2E,6E)-farnesyl-diphosphate:isopentenyl-diphosphate cistransferase (adding 8 isopentenyl units), EC 2.5.1.31
   7 Isopentenyldiphosphate + trans,trans,cis-Geranylgeranyl diphosphate -> 7 PPi + 7 H+ + Bactoprenyl diphosphate  (cytosol)

Genes: SCX00501.1, SCX00752.1, SCX24793.1, SCX24556.1, SCX16603.1, SCX00764.1, SCX00089.1, SCX26059.1